Folate Metabolism in an organism or community that the file does not name
Subsystem of NT5005 (franciscozorrilla/melanie_screen_GEMs), a genome-scale metabolic model of an organism or community that the file does not name. It holds 13 reactions and 9 genes.
The model file names no subsystems; reactions are grouped by the subsystem or pathway that their identifiers have in BiGG, VMH, KEGG or MetaCyc, so a group may be only a fragment of its pathway.

- NADPH + Folate → 7,8-Dihydrofolate + NADP+ in the cytosol. Folate reductase (EC 1.5.1.3), encoded by NZ_CP022413_2_832.
- 2 H+ + 5forthf c → 5,10-Methenyltetrahydrofolate + Ammonium in the cytosol. Formimidoyltransferase cyclodeaminase reversible (EC 4.3.1.4), no gene assigned.
- H2O + 5,10-Methenyltetrahydrofolate ⇌ 10-Formyltetrahydrofolate + H+ in the cytosol. Methenyltetrahydrofolate cyclohydrolase (EC 3.5.4.9), encoded by NZ_CP022413_2_1522 or NZ_CP022413_2_1523.
- 5,10-Methylenetetrahydrofolate + NADP+ ⇌ 5,10-Methenyltetrahydrofolate + NADPH in the cytosol. Methylenetetrahydrofolate dehydrogenase (NADP) (EC 1.5.1.5), encoded by NZ_CP022413_2_1522.
- H2O + 5,10-Methenyltetrahydrofolate → 5-Formyltetrahydrofolate + H+ in the cytosol. Tetrahydrofolate aminomethyltransferase (EC 2.1.2.10), no gene assigned.
- 5-Formyltetrahydrofolate + ATP → ADP + 5,10-Methenyltetrahydrofolate + Phosphate in the cytosol. 5 formethyltetrahydrofolate cyclo ligase (EC 6.3.3.2), encoded by NZ_CP022413_2_1395.
- 5-Formyltetrahydrofolate + L-Glutamate + H+ → 5,6,7,8-Tetrahydrofolate + N-Formyl-L-glutamate in the cytosol. 5-Formyltetrahydrofolate (EC 2.1.2.5), encoded by NZ_CP022413_2_2193.
- ATP + Formate + 5,6,7,8-Tetrahydrofolate → 10-Formyltetrahydrofolate + ADP + Phosphate in the cytosol. Formate-tetrahydrofolate ligase (EC 6.3.4.3), encoded by NZ_CP022413_2_405.
- L-Glutamate + 5forthf c ⇌ H+ + 5,6,7,8-Tetrahydrofolate + N-Formimidoyl-L-glutamate in the cytosol. Formimidoyltransferase cyclodeaminase (EC 4.3.1.4), encoded by NZ_CP022413_2_2193.
- Glycolaldehyde + H2O + NAD+ → Glycolate + 2 H+ + NADH in the cytosol. Glycolaldehyde dehydrogenase (EC 1.2.1.21), encoded by NZ_CP022413_2_2144.
- ATP + 2 Amino 4 hydroxy 6 hydroxymethyl 7 8 dihydropteridine → AMP + H+ + 2 Amino 4 hydroxy 6 hydroxymethyl 7 8 dihydropteridine diphosphate C7H8N5O8P2 in the cytosol. 2-amino-4-hydroxy-6-hydroxymethyldihydropteridine diphosphokinase, encoded by NZ_CP022413_2_1311.
- 4-Aminobenzoate + 2 Amino 4 hydroxy 6 hydroxymethyl 7 8 dihydropteridine diphosphate C7H8N5O8P2 → Dihydropteroate + Diphosphate in the cytosol. Dihydropteroate synthase (EC 2.5.1.15), no gene assigned.
- 2 H+ + 5,10-Methylenetetrahydrofolate + NADPH → 5-Methyltetrahydrofolate + NADP+ in the cytosol. 5 10 methylenetetrahydrofolatereductase  NADPH (EC 1.5.1.20), encoded by NZ_CP022413_2_1534.

Genes: NZ_CP022413_2_832, NZ_CP022413_2_1395, NZ_CP022413_2_405, NZ_CP022413_2_2144, NZ_CP022413_2_2193, NZ_CP022413_2_1311, NZ_CP022413_2_1522, NZ_CP022413_2_1523, NZ_CP022413_2_1534